One subsystem of Model Exported from COBRA Toolbox (duartetorreserick/Genome-scale_metabolic_reconstruction), a genome-scale metabolic model of an organism or community that the file does not name: 3 reactions and 8 genes.
The model file names no subsystems; reactions are grouped by the subsystem or pathway that their identifiers have in BiGG, VMH, KEGG or MetaCyc, so a group may be only a fragment of its pathway.

- H2O + adenosine 5'-phosphosulfate → 2 H+ + AMP + sulfate in the cytosol. Adenylylsulfate sulfohydrolase (EC 3.6.2.1), encoded by G_PHVUL.010G073200 or G_PHVUL.010G073400 or G_PHVUL.009G240300 or G_PHVUL.008G134700 or G_PHVUL.004G053100 or G_PHVUL.002G062701. Rhea 17044; KEGG R00531.
- H2O + oxygen + S-sulfanylglutathione → 2 H+ + glutathione + sulfite in the cytosol. Sulfur:oxygen oxidoreductase (EC 1.13.11.18), encoded by G_PHVUL.005G062700. Rhea 12982; KEGG R08678.
- 2 glutathione + adenosine 5'-phosphosulfate → 2 H+ + AMP + sulfite + glutathione disulfide in the cytosol. 1.8.4.9-RXN, encoded by G_PHVUL.006G149200. Rhea 14143; KEGG R05717.

Genes: G_PHVUL.010G073200, G_PHVUL.010G073400, G_PHVUL.009G240300, G_PHVUL.008G134700, G_PHVUL.004G053100, G_PHVUL.002G062701, G_PHVUL.005G062700, G_PHVUL.006G149200

Subsystem: Sulfur metabolism